AGORA2 Escherichia coli DEC8E: Tetrahydrobiopterin metabolism
Organism: Escherichia coli DEC8E
3 reactions and 2 genes.

reaction | equation | compartment | EC | gene rule | PMID
6, 7-Dihydropteridine Reductase | 6,7-dihydrobiopterin + proton + Nicotinamide adenine dinucleotide - reduced -> Nicotinamide adenine dinucleotide + 5,6,7,8-tetrahydrobiopterin | cytosol | 1.5.1.34 | BE87_RS20405 | -
GTP Cyclohydrolase I | GTP + Water -> 7,8-dihydroneopterin 3-triphosphate(4-) + Formate + proton | cytosol | 3.5.4.16 | 868174.3.3093_1.peg | -
NADPH:6, 7-Dihydropteridine Oxidoreductase Ec:1.5.1.34 | 6,7-dihydrobiopterin + proton + Nicotinamide adenine dinucleotide phosphate - reduced -> Nicotinamide adenine dinucleotide phosphate + 5,6,7,8-tetrahydrobiopterin | cytosol | - | BE87_RS20405 | -